modelSCE_Insulin (edkerk/pcSecYeastSpecies): Transport (part 29 of 50)
Organism: Saccharomyces cerevisiae S288C
9744 reactions and 290 genes.
The model file names no subsystems; reactions are grouped by the subsystem or pathway that their identifiers have in BiGG, VMH, KEGG or MetaCyc, so a group may be only a fragment of its pathway.

reaction | equation | compartment | EC | gene rule | PMID
r_4395_10_fwd_complex_formation | YJL214W_folding [cell envelope] -> r_4395_10_fwd_complex [cytoplasm] | several | - | - | -
r_4395_10_rvs_complex_formation | YJL214W_folding [cell envelope] -> r_4395_10_rvs_complex [cytoplasm] | several | - | - | -
YJL219W_Post_translation_PSTA_sec_BIP_NEFS_complex | 14 H2O [cytoplasm] + 14 ATP [cytoplasm] + YJL219W_translocate_3 [cytoplasm] -> 14 H+ [cytoplasm] + 14 phosphate [cytoplasm] + 14 ADP [cytoplasm] + YJL219W [endoplasmic reticulum] | several | - | - | -
YJL219W_ERADL_sec_Sbh1p_Sss1p_Ssh1p_Cdc48p_Ubx2p_Ufd1p_Npl4p_complex: YJL219W_M9_Survaliancecplx formation of misfoled protein_Yos9p_Hrd1p_Hrd3p | 8 Ubiquitin_for_Transfer [cytoplasm] + YJL219W_M9_misf_G5 [endoplasmic reticulum] -> 8 Ubiquitin [cytoplasm] + YJL219W_M9_misf_G6 [cytoplasm] | several | - | - | -
YJL219W_ERAD7A_sec_Dsk2p_Rad23p_Png1p_Uba1p_complex: YJL219W M9 ERAD sec Dsk2p Rad23p Png1p Uba1p complex | YJL219W_M9_misf_G6 [cytoplasm] -> 4 N-acetyl-alpha-D-glucosamine 1-phosphate [cytoplasm] + 14 D-mannose [endoplasmic reticulum] + YJL219W_misfolding [cytoplasm] | several | - | - | -
YJL219W_COPII_ERGL_sec_Sec13p_Sec31p_Sec16p_Sed4p_Sec5p_Sec17p_complex: YJL219W_M8_COPII_common_ERGLA_Sec12p_Sar1p_Sec23p_Sec24p_Erv29p COPII formation | YJL219W_M8_COP_coated [endoplasmic reticulum] -> YJL219W_M8_COP_coated [cytoplasm] | several | - | - | -
YJL219W_COPII_ERGL_sec_Ypt1p_Uso1p_bug1p_Bet3p_Bet5p_Trs20p_Trs23p_Trs31p_Trs33p_complex: YJL219W_M8_COPII_common_ERGLA_Ypt1p_Uso1p_bug1p_Bet3p_Bet5p_Trs20p_Trs23p_Trs31p_Trs33p COPII fusion | H2O [cytoplasm] + GTP [cytoplasm] + YJL219W_M8_COP_coated [cytoplasm] -> H+ [cytoplasm] + phosphate [cytoplasm] + GDP [cytoplasm] + YJL219W_M8 [Golgi] | several | - | - | -
YJL219W_LDSV_sec_Arf1p_Sec3p_Sec5p_Sec6p_Sec8p_Sec10p_Sec15p_Exo70p_Exo84p_Sec4p_Chc1p_Clc1p_complex: YJL219W M8 GNG G4 mature LDSV Arf1p Sec3p Sec5p Sec6p Sec8p Sec10p Sec15p Exo70p Exo84p Sec4p Chc1p Clc1p | H2O [cytoplasm] + GTP [cytoplasm] + YJL219W_M8_GNG_G4_mature [Golgi] -> H+ [cytoplasm] + phosphate [cytoplasm] + GDP [cytoplasm] + YJL219W_folding [cell envelope] | several | - | - | -
r_1134_11_complex_formation | YJL219W_folding [cell envelope] -> r_1134_11_complex [cytoplasm] | several | - | - | -
r_1135_3_complex_formation | YJL219W_folding [cell envelope] -> r_1135_3_complex [cytoplasm] | several | - | - | -
r_1139_11_complex_formation | YJL219W_folding [cell envelope] -> r_1139_11_complex [cytoplasm] | several | - | - | -
r_1166_13_complex_formation | YJL219W_folding [cell envelope] -> r_1166_13_complex [cytoplasm] | several | - | - | -
r_1910_11_fwd_complex_formation | YJL219W_folding [cell envelope] -> r_1910_11_fwd_complex [cytoplasm] | several | - | - | -
r_1910_11_rvs_complex_formation | YJL219W_folding [cell envelope] -> r_1910_11_rvs_complex [cytoplasm] | several | - | - | -
r_4395_11_fwd_complex_formation | YJL219W_folding [cell envelope] -> r_4395_11_fwd_complex [cytoplasm] | several | - | - | -
r_4395_11_rvs_complex_formation | YJL219W_folding [cell envelope] -> r_4395_11_rvs_complex [cytoplasm] | several | - | - | -
YJR001W_Post_translation_PSTA_sec_BIP_NEFS_complex | 15 H2O [cytoplasm] + 15 ATP [cytoplasm] + YJR001W_translocate_3 [cytoplasm] -> 15 H+ [cytoplasm] + 15 phosphate [cytoplasm] + 15 ADP [cytoplasm] + YJR001W [endoplasmic reticulum] | several | - | - | -
YJR001W_ERADL_sec_Sbh1p_Sss1p_Ssh1p_Cdc48p_Ubx2p_Ufd1p_Npl4p_complex: YJR001W_Survaliancecplx formation of misfoled protein_Yos9p_Hrd1p_Hrd3p | 8 Ubiquitin_for_Transfer [cytoplasm] + YJR001W_misf_G5 [endoplasmic reticulum] -> 8 Ubiquitin [cytoplasm] + YJR001W_misf_G6 [cytoplasm] | several | - | - | -
YJR001W_COPII_ERGL_sec_Sec13p_Sec31p_Sec16p_Sed4p_Sec5p_Sec17p_complex: YJR001W_COPII_common_ERGLA_Sec12p_Sar1p_Sec23p_Sec24p_Erv29p COPII formation | YJR001W_COP_coated [endoplasmic reticulum] -> YJR001W_COP_coated [cytoplasm] | several | - | - | -
YJR001W_COPII_ERGL_sec_Ypt1p_Uso1p_bug1p_Bet3p_Bet5p_Trs20p_Trs23p_Trs31p_Trs33p_complex: YJR001W_COPII_common_ERGLA_Ypt1p_Uso1p_bug1p_Bet3p_Bet5p_Trs20p_Trs23p_Trs31p_Trs33p COPII fusion | H2O [cytoplasm] + GTP [cytoplasm] + YJR001W_COP_coated [cytoplasm] -> H+ [cytoplasm] + phosphate [cytoplasm] + GDP [cytoplasm] + YJR001W [Golgi] | several | - | - | -
YJR001W_ALPtransport_sec_Apl6p_Aps3p_Apm3p_Apl5p_Vam3p_Clc1p_Chc1p_Arf1p_Swa2p_Vps1p_complex: YJR001W_mature_Direct vacuol transit pathway_Apl6p_Aps3p_Apm3p_Apl5p_Vam3p_Clc1p_Chc1p_Arf1p_Swa2p_Vps1p | 4 H2O [cytoplasm] + 4 GTP [cytoplasm] + YJR001W_mature [Golgi] -> 4 H+ [cytoplasm] + 4 phosphate [cytoplasm] + 4 GDP [cytoplasm] + YJR001W_folding [vacuolar membrane] | several | - | - | -
r_1187_complex_formation | YJR001W_folding [vacuolar membrane] -> r_1187_complex [cytoplasm] | several | - | - | -
r_1197_complex_formation | YJR001W_folding [vacuolar membrane] -> r_1197_complex [cytoplasm] | several | - | - | -
r_1203_complex_formation | YJR001W_folding [vacuolar membrane] -> r_1203_complex [cytoplasm] | several | - | - | -
r_1209_complex_formation | YJR001W_folding [vacuolar membrane] -> r_1209_complex [cytoplasm] | several | - | - | -
r_1221_2_complex_formation | YJR001W_folding [vacuolar membrane] -> r_1221_2_complex [cytoplasm] | several | - | - | -
YJR013W_co_translation_TC_sec_SPC_complex: YJR013W Signal peptidase | H2O [cytoplasm] + YJR013W_translocate_3 [cytoplasm] -> YJR013W [endoplasmic reticulum] + YJR013W_sp [endoplasmic reticulum] | several | - | - | -
YJR013W_export_sp_to_c: YJR013W_export sp to cytosol | YJR013W_sp [endoplasmic reticulum] -> YJR013W_sp [cytoplasm] | several | - | - | -
YJR013W_GPIRII_sec_Bst1p_complex: YJR013W_GPI_removes the acyl chain from the inositol_Bst1p | YJR013W_GPI_G1 [endoplasmic reticulum] -> palmitate [endoplasmic reticulum membrane] + YJR013W_GPI_G2 [endoplasmic reticulum] | several | - | - | -
YJR013W_ERADM_sec_Sbh1p_Sss1p_Ssh1p_Cdc48p_Ubx2p_Ufd1p_Npl4p_complex: YJR013W GPI G6 ERADM sec Sbh1p Sss1p Ssh1p Cdc48p Ubx2p Ufd1p Npl4p complex | 8 Ubiquitin_for_Transfer [cytoplasm] + YJR013W_GPI_G6_misf_G5 [endoplasmic reticulum] -> 8 Ubiquitin [cytoplasm] + YJR013W_GPI_G6_misf_G6 [cytoplasm] | several | - | - | -
YJR013W_COPII_ERGL_sec_Sec13p_Sec31p_Sec16p_Sed4p_Sec5p_Sec17p_complex: YJR013W_GPI_G6_COPII_GPI_ERGLB_Sec13p_Sec31p_Sec16p_Sed4p_Sec5p_Sec17p COPII formation | YJR013W_GPI_G6_GPI_G1_COP [endoplasmic reticulum] -> YJR013W_GPI_G6_GPI_G2_COP [cytoplasm] | several | - | - | -
YJR013W_COPII_ERGL_sec_Ypt1p_Uso1p_bug1p_Bet3p_Bet5p_Trs20p_Trs23p_Trs31p_Trs33p_complex: YJR013W_GPI_G6_COPII_GPI_ERGLB_Ypt1p_Uso1p_bug1p_Bet3p_Bet5p_Trs20p_Trs23p_Trs31p_Trs33p COPII fusion | H2O [cytoplasm] + GTP [cytoplasm] + YJR013W_GPI_G6_GPI_G2_COP [cytoplasm] -> H+ [cytoplasm] + phosphate [cytoplasm] + GDP [cytoplasm] + YJR013W_GPI_G6 [Golgi] | several | - | - | -
YJR013W_GLER_COPI_formation_sec_Arf1p_Gea1p_Gea2p_Rer1p_Erd2p_Cop1p_Sec26p_Sec27p_Sec21p_Ret2p_Sec28p_Ret3p_complex: YJR013W GPI G6 mature GLER COPI formation Arf1p Gea1p Gea2p Rer1p Erd2p Cop1p Sec26p Sec27p Sec21p Ret2p Sec28p Ret3p | 2 H2O [cytoplasm] + 2 GTP [cytoplasm] + YJR013W_GPI_G6_mature [Golgi] -> 2 H+ [cytoplasm] + 2 phosphate [cytoplasm] + 2 GDP [cytoplasm] + YJR013W_GPI_G6_mature_COPI_G1 [cytoplasm] | several | - | - | -
YJR013W_GLER_COPI_uncoating_and_fission_sec_Rer1p_Ret2p_Cop1p_Sec27p_Sec21p_Bet1p_complex: YJR013W GPI G6 mature GLER COPI uncoating and fission Rer1p Ret2p Cop1p Sec27p Sec21p Bet1p | YJR013W_GPI_G6_mature_COPI_G1 [cytoplasm] -> YJR013W_mature [endoplasmic reticulum] | several | - | - | -
YJR013W_GLER3_Final_demand: YJR013W_GPI_G6_mature_GLER3_final demand | YJR013W_mature [endoplasmic reticulum] -> YJR013W_folding [endoplasmic reticulum membrane] | several | - | - | -
YJR016C_importing_m: Importing YJR016C into m | YJR016C_peptide [cytoplasm] -> YJR016C_peptide [mitochondrion] | several | - | - | -
YJR016C_subunit_export_m: export YJR016C subunit from m | YJR016C_subunit [mitochondrion] -> YJR016C_subunit [cytoplasm] | several | - | - | -
YJR019C_importing_m: Importing YJR019C into m | YJR019C_peptide [cytoplasm] -> YJR019C_peptide [mitochondrion] | several | - | - | -
YJR019C_subunit_export_m: export YJR019C subunit from m | YJR019C_subunit [mitochondrion] -> YJR019C_subunit [cytoplasm] | several | - | - | -
YJR040W_Post_translation_PSTA_sec_BIP_NEFS_complex | 20 H2O [cytoplasm] + 20 ATP [cytoplasm] + YJR040W_translocate_3 [cytoplasm] -> 20 H+ [cytoplasm] + 20 phosphate [cytoplasm] + 20 ADP [cytoplasm] + YJR040W [endoplasmic reticulum] | several | - | - | -
YJR040W_ERADL_sec_Sbh1p_Sss1p_Ssh1p_Cdc48p_Ubx2p_Ufd1p_Npl4p_complex: YJR040W_Survaliancecplx formation of misfoled protein_Yos9p_Hrd1p_Hrd3p | 8 Ubiquitin_for_Transfer [cytoplasm] + YJR040W_misf_G5 [endoplasmic reticulum] -> 8 Ubiquitin [cytoplasm] + YJR040W_misf_G6 [cytoplasm] | several | - | - | -
YJR040W_COPII_ERGL_sec_Sec13p_Sec31p_Sec16p_Sed4p_Sec5p_Sec17p_complex: YJR040W_COPII_common_ERGLA_Sec12p_Sar1p_Sec23p_Sec24p_Erv29p COPII formation | YJR040W_COP_coated [endoplasmic reticulum] -> YJR040W_COP_coated [cytoplasm] | several | - | - | -
YJR040W_COPII_ERGL_sec_Ypt1p_Uso1p_bug1p_Bet3p_Bet5p_Trs20p_Trs23p_Trs31p_Trs33p_complex: YJR040W_COPII_common_ERGLA_Ypt1p_Uso1p_bug1p_Bet3p_Bet5p_Trs20p_Trs23p_Trs31p_Trs33p COPII fusion | H2O [cytoplasm] + GTP [cytoplasm] + YJR040W_COP_coated [cytoplasm] -> H+ [cytoplasm] + phosphate [cytoplasm] + GDP [cytoplasm] + YJR040W [Golgi] | several | - | - | -
YJR040W_LDSV_sec_Arf1p_Sec3p_Sec5p_Sec6p_Sec8p_Sec10p_Sec15p_Exo70p_Exo84p_Sec4p_Chc1p_Clc1p_complex: YJR040W mature LDSV Arf1p Sec3p Sec5p Sec6p Sec8p Sec10p Sec15p Exo70p Exo84p Sec4p Chc1p Clc1p | H2O [cytoplasm] + GTP [cytoplasm] + YJR040W_mature [Golgi] -> H+ [cytoplasm] + phosphate [cytoplasm] + GDP [cytoplasm] + YJR040W_folding [cell envelope] | several | - | - | -
r_4263_fwd_complex_formation | YJR040W_folding [cell envelope] -> r_4263_fwd_complex [cytoplasm] | several | - | - | -
r_4263_rvs_complex_formation | YJR040W_folding [cell envelope] -> r_4263_rvs_complex [cytoplasm] | several | - | - | -
YJR048W_importing_m: Importing YJR048W into m | YJR048W_peptide [cytoplasm] -> YJR048W_peptide [mitochondrion] | several | - | - | -
YJR048W_subunit_export_m: export YJR048W subunit from m | YJR048W_subunit [mitochondrion] -> YJR048W_subunit [cytoplasm] | several | - | - | -
YJR051W_importing_m: Importing YJR051W into m | YJR051W_peptide [cytoplasm] -> YJR051W_peptide [mitochondrion] | several | - | - | -
YJR051W_subunit_export_m: export YJR051W subunit from m | YJR051W_subunit [mitochondrion] -> YJR051W_subunit [cytoplasm] | several | - | - | -
YJR057W_importing_n: Importing YJR057W into n | YJR057W_peptide [cytoplasm] -> YJR057W_peptide [nucleus] | several | - | - | -
YJR057W_subunit_export_n: export YJR057W subunit from n | YJR057W_subunit [nucleus] -> YJR057W_subunit [cytoplasm] | several | - | - | -
YJR073C_Post_translation_PSTA_sec_BIP_NEFS_complex | 5 H2O [cytoplasm] + 5 ATP [cytoplasm] + YJR073C_translocate_3 [cytoplasm] -> 5 H+ [cytoplasm] + 5 phosphate [cytoplasm] + 5 ADP [cytoplasm] + YJR073C [endoplasmic reticulum] | several | - | - | -
YJR073C_ERADL_sec_Sbh1p_Sss1p_Ssh1p_Cdc48p_Ubx2p_Ufd1p_Npl4p_complex: YJR073C_Survaliancecplx formation of misfoled protein_Yos9p_Hrd1p_Hrd3p | 8 Ubiquitin_for_Transfer [cytoplasm] + YJR073C_misf_G5 [endoplasmic reticulum] -> 8 Ubiquitin [cytoplasm] + YJR073C_misf_G6 [cytoplasm] | several | - | - | -
YJR073C_COPII_ERGL_sec_Sec13p_Sec31p_Sec16p_Sed4p_Sec5p_Sec17p_complex: YJR073C_COPII_common_ERGLA_Sec12p_Sar1p_Sec23p_Sec24p_Erv29p COPII formation | YJR073C_COP_coated [endoplasmic reticulum] -> YJR073C_COP_coated [cytoplasm] | several | - | - | -
YJR073C_COPII_ERGL_sec_Ypt1p_Uso1p_bug1p_Bet3p_Bet5p_Trs20p_Trs23p_Trs31p_Trs33p_complex: YJR073C_COPII_common_ERGLA_Ypt1p_Uso1p_bug1p_Bet3p_Bet5p_Trs20p_Trs23p_Trs31p_Trs33p COPII fusion | H2O [cytoplasm] + GTP [cytoplasm] + YJR073C_COP_coated [cytoplasm] -> H+ [cytoplasm] + phosphate [cytoplasm] + GDP [cytoplasm] + YJR073C [Golgi] | several | - | - | -
YJR073C_LDSV_sec_Arf1p_Sec3p_Sec5p_Sec6p_Sec8p_Sec10p_Sec15p_Exo70p_Exo84p_Sec4p_Chc1p_Clc1p_complex: YJR073C mature LDSV Arf1p Sec3p Sec5p Sec6p Sec8p Sec10p Sec15p Exo70p Exo84p Sec4p Chc1p Clc1p | H2O [cytoplasm] + GTP [cytoplasm] + YJR073C_mature [Golgi] -> H+ [cytoplasm] + phosphate [cytoplasm] + GDP [cytoplasm] + YJR073C_folding [cell envelope] | several | - | - | -
r_2488_2_complex_formation | YJR073C_folding [cell envelope] -> r_2488_2_complex [cytoplasm] | several | - | - | -
r_2489_2_complex_formation | YJR073C_folding [cell envelope] -> r_2489_2_complex [cytoplasm] | several | - | - | -
r_2490_2_complex_formation | YJR073C_folding [cell envelope] -> r_2490_2_complex [cytoplasm] | several | - | - | -
r_2491_2_complex_formation | YJR073C_folding [cell envelope] -> r_2491_2_complex [cytoplasm] | several | - | - | -
r_2492_2_complex_formation | YJR073C_folding [cell envelope] -> r_2492_2_complex [cytoplasm] | several | - | - | -
r_2493_2_complex_formation | YJR073C_folding [cell envelope] -> r_2493_2_complex [cytoplasm] | several | - | - | -
r_2494_2_complex_formation | YJR073C_folding [cell envelope] -> r_2494_2_complex [cytoplasm] | several | - | - | -
r_2495_2_complex_formation | YJR073C_folding [cell envelope] -> r_2495_2_complex [cytoplasm] | several | - | - | -
r_2496_complex_formation | YJR073C_folding [cell envelope] -> r_2496_complex [cytoplasm] | several | - | - | -
r_2497_complex_formation | YJR073C_folding [cell envelope] -> r_2497_complex [cytoplasm] | several | - | - | -
r_2498_complex_formation | YJR073C_folding [cell envelope] -> r_2498_complex [cytoplasm] | several | - | - | -
r_2499_complex_formation | YJR073C_folding [cell envelope] -> r_2499_complex [cytoplasm] | several | - | - | -
r_2500_complex_formation | YJR073C_folding [cell envelope] -> r_2500_complex [cytoplasm] | several | - | - | -
r_2501_complex_formation | YJR073C_folding [cell envelope] -> r_2501_complex [cytoplasm] | several | - | - | -
r_2502_complex_formation | YJR073C_folding [cell envelope] -> r_2502_complex [cytoplasm] | several | - | - | -
r_2503_complex_formation | YJR073C_folding [cell envelope] -> r_2503_complex [cytoplasm] | several | - | - | -
r_2504_complex_formation | YJR073C_folding [cell envelope] -> r_2504_complex [cytoplasm] | several | - | - | -
r_2505_complex_formation | YJR073C_folding [cell envelope] -> r_2505_complex [cytoplasm] | several | - | - | -
r_2506_complex_formation | YJR073C_folding [cell envelope] -> r_2506_complex [cytoplasm] | several | - | - | -
r_2507_complex_formation | YJR073C_folding [cell envelope] -> r_2507_complex [cytoplasm] | several | - | - | -
r_2508_complex_formation | YJR073C_folding [cell envelope] -> r_2508_complex [cytoplasm] | several | - | - | -
r_2509_complex_formation | YJR073C_folding [cell envelope] -> r_2509_complex [cytoplasm] | several | - | - | -
r_2510_complex_formation | YJR073C_folding [cell envelope] -> r_2510_complex [cytoplasm] | several | - | - | -
r_2511_complex_formation | YJR073C_folding [cell envelope] -> r_2511_complex [cytoplasm] | several | - | - | -
YJR077C_importing_m: Importing YJR077C into m | YJR077C_peptide [cytoplasm] -> YJR077C_peptide [mitochondrion] | several | - | - | -
YJR077C_subunit_export_m: export YJR077C subunit from m | YJR077C_subunit [mitochondrion] -> YJR077C_subunit [cytoplasm] | several | - | - | -
YJR095W_importing_m: Importing YJR095W into m | YJR095W_peptide [cytoplasm] -> YJR095W_peptide [mitochondrion] | several | - | - | -
YJR095W_subunit_export_m: export YJR095W subunit from m | YJR095W_subunit [mitochondrion] -> YJR095W_subunit [cytoplasm] | several | - | - | -
YJR104C_Post_translation_PSTA_sec_BIP_NEFS_complex | 4 H2O [cytoplasm] + 4 ATP [cytoplasm] + YJR104C_translocate_3 [cytoplasm] -> 4 H+ [cytoplasm] + 4 phosphate [cytoplasm] + 4 ADP [cytoplasm] + YJR104C [endoplasmic reticulum] | several | - | - | -
YJR104C_ERADL_sec_Sbh1p_Sss1p_Ssh1p_Cdc48p_Ubx2p_Ufd1p_Npl4p_complex: YJR104C_DSB_Survaliancecplx formation of misfoled protein_Yos9p_Hrd1p_Hrd3p | 8 Ubiquitin_for_Transfer [cytoplasm] + YJR104C_DSB_misf_G5 [endoplasmic reticulum] -> 8 Ubiquitin [cytoplasm] + YJR104C_DSB_misf_G6 [cytoplasm] | several | - | - | -
YJR104C_COPII_ERGL_sec_Sec13p_Sec31p_Sec16p_Sed4p_Sec5p_Sec17p_complex: YJR104C_DSB_COPII_common_ERGLA_Sec12p_Sar1p_Sec23p_Sec24p_Erv29p COPII formation | YJR104C_DSB_COP_coated [endoplasmic reticulum] -> YJR104C_DSB_COP_coated [cytoplasm] | several | - | - | -
YJR104C_COPII_ERGL_sec_Ypt1p_Uso1p_bug1p_Bet3p_Bet5p_Trs20p_Trs23p_Trs31p_Trs33p_complex: YJR104C_DSB_COPII_common_ERGLA_Ypt1p_Uso1p_bug1p_Bet3p_Bet5p_Trs20p_Trs23p_Trs31p_Trs33p COPII fusion | H2O [cytoplasm] + GTP [cytoplasm] + YJR104C_DSB_COP_coated [cytoplasm] -> H+ [cytoplasm] + phosphate [cytoplasm] + GDP [cytoplasm] + YJR104C_DSB [Golgi] | several | - | - | -
YJR104C_transportFromGolgiToOthercompartment: YJR104C DSB mature transportFromGolgiToOthercompartment | YJR104C_DSB_mature [Golgi] -> YJR104C_folding [cytoplasm] | several | - | - | -
YJR105W_importing_n: Importing YJR105W into n | YJR105W_peptide [cytoplasm] -> YJR105W_peptide [nucleus] | several | - | - | -
YJR105W_subunit_export_n: export YJR105W subunit from n | YJR105W_subunit [nucleus] -> YJR105W_subunit [cytoplasm] | several | - | - | -
YJR121W_importing_m: Importing YJR121W into m | YJR121W_peptide [cytoplasm] -> YJR121W_peptide [mitochondrion] | several | - | - | -
YJR121W_subunit_export_m: export YJR121W subunit from m | YJR121W_subunit [mitochondrion] -> YJR121W_subunit [cytoplasm] | several | - | - | -
YJR131W_co_translation_TC_sec_SPC_complex: YJR131W Signal peptidase | H2O [cytoplasm] + YJR131W_translocate_3 [cytoplasm] -> YJR131W [endoplasmic reticulum] + YJR131W_sp [endoplasmic reticulum] | several | - | - | -
YJR131W_export_sp_to_c: YJR131W_export sp to cytosol | YJR131W_sp [endoplasmic reticulum] -> YJR131W_sp [cytoplasm] | several | - | - | -
YJR131W_ERADM_sec_Sbh1p_Sss1p_Ssh1p_Cdc48p_Ubx2p_Ufd1p_Npl4p_complex: YJR131W DSB M9 ERADM sec Sbh1p Sss1p Ssh1p Cdc48p Ubx2p Ufd1p Npl4p complex | 8 Ubiquitin_for_Transfer [cytoplasm] + YJR131W_DSB_M9_misf_G5 [endoplasmic reticulum] -> 8 Ubiquitin [cytoplasm] + YJR131W_DSB_M9_misf_G6 [cytoplasm] | several | - | - | -
YJR131W_ERAD7A_sec_Dsk2p_Rad23p_Png1p_Uba1p_complex: YJR131W DSB M9 ERAD sec Dsk2p Rad23p Png1p Uba1p complex | YJR131W_DSB_M9_misf_G6 [cytoplasm] -> 6 N-acetyl-alpha-D-glucosamine 1-phosphate [cytoplasm] + 21 D-mannose [endoplasmic reticulum] + YJR131W_misfolding [cytoplasm] | several | - | - | -
YJR131W_COPII_ERGL_sec_Sec13p_Sec31p_Sec16p_Sed4p_Sec5p_Sec17p_complex: YJR131W_DSB_M8_COPII_common_ERGLA_Sec12p_Sar1p_Sec23p_Sec24p_Erv29p COPII formation | YJR131W_DSB_M8_COP_coated [endoplasmic reticulum] -> YJR131W_DSB_M8_COP_coated [cytoplasm] | several | - | - | -
YJR131W_COPII_ERGL_sec_Ypt1p_Uso1p_bug1p_Bet3p_Bet5p_Trs20p_Trs23p_Trs31p_Trs33p_complex: YJR131W_DSB_M8_COPII_common_ERGLA_Ypt1p_Uso1p_bug1p_Bet3p_Bet5p_Trs20p_Trs23p_Trs31p_Trs33p COPII fusion | H2O [cytoplasm] + GTP [cytoplasm] + YJR131W_DSB_M8_COP_coated [cytoplasm] -> H+ [cytoplasm] + phosphate [cytoplasm] + GDP [cytoplasm] + YJR131W_DSB_M8 [Golgi] | several | - | - | -
YJR131W_GLER_COPI_formation_sec_Arf1p_Gea1p_Gea2p_Rer1p_Erd2p_Cop1p_Sec26p_Sec27p_Sec21p_Ret2p_Sec28p_Ret3p_complex: YJR131W DSB M8 GNG G4 mature GLER COPI formation Arf1p Gea1p Gea2p Rer1p Erd2p Cop1p Sec26p Sec27p Sec21p Ret2p Sec28p Ret3p | 2 H2O [cytoplasm] + 2 GTP [cytoplasm] + YJR131W_DSB_M8_GNG_G4_mature [Golgi] -> 2 H+ [cytoplasm] + 2 phosphate [cytoplasm] + 2 GDP [cytoplasm] + YJR131W_DSB_M8_GNG_G4_mature_COPI_G1 [cytoplasm] | several | - | - | -
YJR131W_GLER_COPI_uncoating_and_fission_sec_Rer1p_Ret2p_Cop1p_Sec27p_Sec21p_Bet1p_complex: YJR131W DSB M8 GNG G4 mature GLER COPI uncoating and fission Rer1p Ret2p Cop1p Sec27p Sec21p Bet1p | YJR131W_DSB_M8_GNG_G4_mature_COPI_G1 [cytoplasm] -> YJR131W_mature [endoplasmic reticulum] | several | - | - | -
YJR131W_GLER3_Final_demand: YJR131W_DSB_M8_GNG_G4_mature_GLER3_final demand | YJR131W_mature [endoplasmic reticulum] -> YJR131W_folding [endoplasmic reticulum membrane] | several | - | - | -
r_4271_1_fwd_complex_formation | YJR131W_folding [endoplasmic reticulum membrane] -> r_4271_1_fwd_complex [cytoplasm] | several | - | - | -
r_4271_1_rvs_complex_formation | YJR131W_folding [endoplasmic reticulum membrane] -> r_4271_1_rvs_complex [cytoplasm] | several | - | - | -
r_4272_1_fwd_complex_formation | YJR131W_folding [endoplasmic reticulum membrane] -> r_4272_1_fwd_complex [cytoplasm] | several | - | - | -
r_4272_1_rvs_complex_formation | YJR131W_folding [endoplasmic reticulum membrane] -> r_4272_1_rvs_complex [cytoplasm] | several | - | - | -
YJR139C_importing_n: Importing YJR139C into n | YJR139C_peptide [cytoplasm] -> YJR139C_peptide [nucleus] | several | - | - | -
YJR139C_subunit_export_n: export YJR139C subunit from n | YJR139C_subunit [nucleus] -> YJR139C_subunit [cytoplasm] | several | - | - | -
YJR143C_Post_translation_PSTA_sec_BIP_NEFS_complex | 19 H2O [cytoplasm] + 19 ATP [cytoplasm] + YJR143C_translocate_3 [cytoplasm] -> 19 H+ [cytoplasm] + 19 phosphate [cytoplasm] + 19 ADP [cytoplasm] + YJR143C [endoplasmic reticulum] | several | - | - | -
YJR143C_ERADM_sec_Sbh1p_Sss1p_Ssh1p_Cdc48p_Ubx2p_Ufd1p_Npl4p_complex: YJR143C M9 ERADM sec Sbh1p Sss1p Ssh1p Cdc48p Ubx2p Ufd1p Npl4p complex | 8 Ubiquitin_for_Transfer [cytoplasm] + YJR143C_M9_misf_G5 [endoplasmic reticulum] -> 8 Ubiquitin [cytoplasm] + YJR143C_M9_misf_G6 [cytoplasm] | several | - | - | -
YJR143C_ERAD7A_sec_Dsk2p_Rad23p_Png1p_Uba1p_complex: YJR143C M9 ERAD sec Dsk2p Rad23p Png1p Uba1p complex | YJR143C_M9_misf_G6 [cytoplasm] -> 2 N-acetyl-alpha-D-glucosamine 1-phosphate [cytoplasm] + 7 D-mannose [endoplasmic reticulum] + YJR143C_misfolding [cytoplasm] | several | - | - | -
YJR143C_COPII_ERGL_sec_Sec13p_Sec31p_Sec16p_Sed4p_Sec5p_Sec17p_complex: YJR143C_M8_COPII_common_ERGLA_Sec12p_Sar1p_Sec23p_Sec24p_Erv29p COPII formation | YJR143C_M8_COP_coated [endoplasmic reticulum] -> YJR143C_M8_COP_coated [cytoplasm] | several | - | - | -
YJR143C_COPII_ERGL_sec_Ypt1p_Uso1p_bug1p_Bet3p_Bet5p_Trs20p_Trs23p_Trs31p_Trs33p_complex: YJR143C_M8_COPII_common_ERGLA_Ypt1p_Uso1p_bug1p_Bet3p_Bet5p_Trs20p_Trs23p_Trs31p_Trs33p COPII fusion | H2O [cytoplasm] + GTP [cytoplasm] + YJR143C_M8_COP_coated [cytoplasm] -> H+ [cytoplasm] + phosphate [cytoplasm] + GDP [cytoplasm] + YJR143C_M8 [Golgi] | several | - | - | -
YJR143C_GLER_COPI_formation_sec_Arf1p_Gea1p_Gea2p_Rer1p_Erd2p_Cop1p_Sec26p_Sec27p_Sec21p_Ret2p_Sec28p_Ret3p_complex: YJR143C M8 GNG G4 mature GLER COPI formation Arf1p Gea1p Gea2p Rer1p Erd2p Cop1p Sec26p Sec27p Sec21p Ret2p Sec28p Ret3p | 2 H2O [cytoplasm] + 2 GTP [cytoplasm] + YJR143C_M8_GNG_G4_mature [Golgi] -> 2 H+ [cytoplasm] + 2 phosphate [cytoplasm] + 2 GDP [cytoplasm] + YJR143C_M8_GNG_G4_mature_COPI_G1 [cytoplasm] | several | - | - | -
YJR143C_GLER_COPI_uncoating_and_fission_sec_Rer1p_Ret2p_Cop1p_Sec27p_Sec21p_Bet1p_complex: YJR143C M8 GNG G4 mature GLER COPI uncoating and fission Rer1p Ret2p Cop1p Sec27p Sec21p Bet1p | YJR143C_M8_GNG_G4_mature_COPI_G1 [cytoplasm] -> YJR143C_mature [endoplasmic reticulum] | several | - | - | -
YJR143C_GLER3_Final_demand: YJR143C_M8_GNG_G4_mature_GLER3_final demand | YJR143C_mature [endoplasmic reticulum] -> YJR143C_folding [endoplasmic reticulum membrane] | several | - | - | -
r_0362_3_complex_formation | YJR143C_folding [endoplasmic reticulum membrane] -> r_0362_3_complex [cytoplasm] | several | - | - | -
YJR152W_Post_translation_PSTA_sec_BIP_NEFS_complex | 14 H2O [cytoplasm] + 14 ATP [cytoplasm] + YJR152W_translocate_3 [cytoplasm] -> 14 H+ [cytoplasm] + 14 phosphate [cytoplasm] + 14 ADP [cytoplasm] + YJR152W [endoplasmic reticulum] | several | - | - | -
YJR152W_ERADL_sec_Sbh1p_Sss1p_Ssh1p_Cdc48p_Ubx2p_Ufd1p_Npl4p_complex: YJR152W_Survaliancecplx formation of misfoled protein_Yos9p_Hrd1p_Hrd3p | 8 Ubiquitin_for_Transfer [cytoplasm] + YJR152W_misf_G5 [endoplasmic reticulum] -> 8 Ubiquitin [cytoplasm] + YJR152W_misf_G6 [cytoplasm] | several | - | - | -
YJR152W_COPII_ERGL_sec_Sec13p_Sec31p_Sec16p_Sed4p_Sec5p_Sec17p_complex: YJR152W_COPII_common_ERGLA_Sec12p_Sar1p_Sec23p_Sec24p_Erv29p COPII formation | YJR152W_COP_coated [endoplasmic reticulum] -> YJR152W_COP_coated [cytoplasm] | several | - | - | -
YJR152W_COPII_ERGL_sec_Ypt1p_Uso1p_bug1p_Bet3p_Bet5p_Trs20p_Trs23p_Trs31p_Trs33p_complex: YJR152W_COPII_common_ERGLA_Ypt1p_Uso1p_bug1p_Bet3p_Bet5p_Trs20p_Trs23p_Trs31p_Trs33p COPII fusion | H2O [cytoplasm] + GTP [cytoplasm] + YJR152W_COP_coated [cytoplasm] -> H+ [cytoplasm] + phosphate [cytoplasm] + GDP [cytoplasm] + YJR152W [Golgi] | several | - | - | -
YJR152W_LDSV_sec_Arf1p_Sec3p_Sec5p_Sec6p_Sec8p_Sec10p_Sec15p_Exo70p_Exo84p_Sec4p_Chc1p_Clc1p_complex: YJR152W mature LDSV Arf1p Sec3p Sec5p Sec6p Sec8p Sec10p Sec15p Exo70p Exo84p Sec4p Chc1p Clc1p | H2O [cytoplasm] + GTP [cytoplasm] + YJR152W_mature [Golgi] -> H+ [cytoplasm] + phosphate [cytoplasm] + GDP [cytoplasm] + YJR152W_folding [cell envelope] | several | - | - | -
r_1113_complex_formation | YJR152W_folding [cell envelope] -> r_1113_complex [cytoplasm] | several | - | - | -
r_4361_1_fwd_complex_formation | YJR152W_folding [cell envelope] -> r_4361_1_fwd_complex [cytoplasm] | several | - | - | -
r_4361_1_rvs_complex_formation | YJR152W_folding [cell envelope] -> r_4361_1_rvs_complex [cytoplasm] | several | - | - | -
r_4387_1_fwd_complex_formation | YJR152W_folding [cell envelope] -> r_4387_1_fwd_complex [cytoplasm] | several | - | - | -
r_4387_1_rvs_complex_formation | YJR152W_folding [cell envelope] -> r_4387_1_rvs_complex [cytoplasm] | several | - | - | -
r_4398_1_fwd_complex_formation | YJR152W_folding [cell envelope] -> r_4398_1_fwd_complex [cytoplasm] | several | - | - | -
r_4398_1_rvs_complex_formation | YJR152W_folding [cell envelope] -> r_4398_1_rvs_complex [cytoplasm] | several | - | - | -
r_4402_1_fwd_complex_formation | YJR152W_folding [cell envelope] -> r_4402_1_fwd_complex [cytoplasm] | several | - | - | -
r_4402_1_rvs_complex_formation | YJR152W_folding [cell envelope] -> r_4402_1_rvs_complex [cytoplasm] | several | - | - | -
r_4404_1_fwd_complex_formation | YJR152W_folding [cell envelope] -> r_4404_1_fwd_complex [cytoplasm] | several | - | - | -
r_4404_1_rvs_complex_formation | YJR152W_folding [cell envelope] -> r_4404_1_rvs_complex [cytoplasm] | several | - | - | -
r_4408_1_fwd_complex_formation | YJR152W_folding [cell envelope] -> r_4408_1_fwd_complex [cytoplasm] | several | - | - | -
r_4408_1_rvs_complex_formation | YJR152W_folding [cell envelope] -> r_4408_1_rvs_complex [cytoplasm] | several | - | - | -
r_4424_1_fwd_complex_formation | YJR152W_folding [cell envelope] -> r_4424_1_fwd_complex [cytoplasm] | several | - | - | -
r_4424_1_rvs_complex_formation | YJR152W_folding [cell envelope] -> r_4424_1_rvs_complex [cytoplasm] | several | - | - | -
r_4429_1_fwd_complex_formation | YJR152W_folding [cell envelope] -> r_4429_1_fwd_complex [cytoplasm] | several | - | - | -
r_4429_1_rvs_complex_formation | YJR152W_folding [cell envelope] -> r_4429_1_rvs_complex [cytoplasm] | several | - | - | -
r_4437_1_fwd_complex_formation | YJR152W_folding [cell envelope] -> r_4437_1_fwd_complex [cytoplasm] | several | - | - | -
r_4437_1_rvs_complex_formation | YJR152W_folding [cell envelope] -> r_4437_1_rvs_complex [cytoplasm] | several | - | - | -
r_4448_1_fwd_complex_formation | YJR152W_folding [cell envelope] -> r_4448_1_fwd_complex [cytoplasm] | several | - | - | -
r_4448_1_rvs_complex_formation | YJR152W_folding [cell envelope] -> r_4448_1_rvs_complex [cytoplasm] | several | - | - | -
r_4471_1_fwd_complex_formation | YJR152W_folding [cell envelope] -> r_4471_1_fwd_complex [cytoplasm] | several | - | - | -
r_4471_1_rvs_complex_formation | YJR152W_folding [cell envelope] -> r_4471_1_rvs_complex [cytoplasm] | several | - | - | -
r_4473_1_fwd_complex_formation | YJR152W_folding [cell envelope] -> r_4473_1_fwd_complex [cytoplasm] | several | - | - | -
r_4473_1_rvs_complex_formation | YJR152W_folding [cell envelope] -> r_4473_1_rvs_complex [cytoplasm] | several | - | - | -
YJR153W_co_translation_TC_sec_SPC_complex: YJR153W Signal peptidase | H2O [cytoplasm] + YJR153W_translocate_3 [cytoplasm] -> YJR153W [endoplasmic reticulum] + YJR153W_sp [endoplasmic reticulum] | several | - | - | -
YJR153W_export_sp_to_c: YJR153W_export sp to cytosol | YJR153W_sp [endoplasmic reticulum] -> YJR153W_sp [cytoplasm] | several | - | - | -
YJR153W_ERADL_sec_Sbh1p_Sss1p_Ssh1p_Cdc48p_Ubx2p_Ufd1p_Npl4p_complex: YJR153W_M9_Survaliancecplx formation of misfoled protein_Yos9p_Hrd1p_Hrd3p | 8 Ubiquitin_for_Transfer [cytoplasm] + YJR153W_M9_misf_G5 [endoplasmic reticulum] -> 8 Ubiquitin [cytoplasm] + YJR153W_M9_misf_G6 [cytoplasm] | several | - | - | -
YJR153W_ERAD7A_sec_Dsk2p_Rad23p_Png1p_Uba1p_complex: YJR153W M9 ERAD sec Dsk2p Rad23p Png1p Uba1p complex | YJR153W_M9_misf_G6 [cytoplasm] -> 4 N-acetyl-alpha-D-glucosamine 1-phosphate [cytoplasm] + 14 D-mannose [endoplasmic reticulum] + YJR153W_misfolding [cytoplasm] | several | - | - | -
YJR153W_COPII_ERGL_sec_Sec13p_Sec31p_Sec16p_Sed4p_Sec5p_Sec17p_complex: YJR153W_M8_COPII_common_ERGLA_Sec12p_Sar1p_Sec23p_Sec24p_Erv29p COPII formation | YJR153W_M8_COP_coated [endoplasmic reticulum] -> YJR153W_M8_COP_coated [cytoplasm] | several | - | - | -
YJR153W_COPII_ERGL_sec_Ypt1p_Uso1p_bug1p_Bet3p_Bet5p_Trs20p_Trs23p_Trs31p_Trs33p_complex: YJR153W_M8_COPII_common_ERGLA_Ypt1p_Uso1p_bug1p_Bet3p_Bet5p_Trs20p_Trs23p_Trs31p_Trs33p COPII fusion | H2O [cytoplasm] + GTP [cytoplasm] + YJR153W_M8_COP_coated [cytoplasm] -> H+ [cytoplasm] + phosphate [cytoplasm] + GDP [cytoplasm] + YJR153W_M8 [Golgi] | several | - | - | -
YJR153W_HDSVI_sec_Arf1p_Pep12p_Swa2p_Chc1p_Clc1p_Apl4p_Apl2p_Apm1p_Aps1p_complex: YJR153W M8 GNG G4 mature HDSVI Arf1p Pep12p Swa2p Chc1p Clc1p Apl4p Apl2p Apm1p Aps1p | H2O [cytoplasm] + GTP [cytoplasm] + YJR153W_M8_GNG_G4_mature [Golgi] -> H+ [cytoplasm] + phosphate [cytoplasm] + GDP [cytoplasm] + YJR153W_M8_GNG_G4_mature [cell envelope] | several | - | - | -
YJR153W_HDSVII_sec_Vps1p_Chc1p_Clc1p_complex: YJR153W M8 GNG G4 mature HDSVII Vps1p Chc1p Clc1p | H2O [cytoplasm] + GTP [cytoplasm] + YJR153W_M8_GNG_G4_mature [cell envelope] -> H+ [cytoplasm] + phosphate [cytoplasm] + GDP [cytoplasm] + YJR153W_folding [extracellular] | several | - | - | -
r_0365_complex_formation | YJR153W_folding [extracellular] -> r_0365_complex [cytoplasm] | several | - | - | -
YJR158W_Post_translation_PSTA_sec_BIP_NEFS_complex | 14 H2O [cytoplasm] + 14 ATP [cytoplasm] + YJR158W_translocate_3 [cytoplasm] -> 14 H+ [cytoplasm] + 14 phosphate [cytoplasm] + 14 ADP [cytoplasm] + YJR158W [endoplasmic reticulum] | several | - | - | -
YJR158W_ERADL_sec_Sbh1p_Sss1p_Ssh1p_Cdc48p_Ubx2p_Ufd1p_Npl4p_complex: YJR158W_Survaliancecplx formation of misfoled protein_Yos9p_Hrd1p_Hrd3p | 8 Ubiquitin_for_Transfer [cytoplasm] + YJR158W_misf_G5 [endoplasmic reticulum] -> 8 Ubiquitin [cytoplasm] + YJR158W_misf_G6 [cytoplasm] | several | - | - | -
YJR158W_COPII_ERGL_sec_Sec13p_Sec31p_Sec16p_Sed4p_Sec5p_Sec17p_complex: YJR158W_COPII_common_ERGLA_Sec12p_Sar1p_Sec23p_Sec24p_Erv29p COPII formation | YJR158W_COP_coated [endoplasmic reticulum] -> YJR158W_COP_coated [cytoplasm] | several | - | - | -
YJR158W_COPII_ERGL_sec_Ypt1p_Uso1p_bug1p_Bet3p_Bet5p_Trs20p_Trs23p_Trs31p_Trs33p_complex: YJR158W_COPII_common_ERGLA_Ypt1p_Uso1p_bug1p_Bet3p_Bet5p_Trs20p_Trs23p_Trs31p_Trs33p COPII fusion | H2O [cytoplasm] + GTP [cytoplasm] + YJR158W_COP_coated [cytoplasm] -> H+ [cytoplasm] + phosphate [cytoplasm] + GDP [cytoplasm] + YJR158W [Golgi] | several | - | - | -
YJR158W_LDSV_sec_Arf1p_Sec3p_Sec5p_Sec6p_Sec8p_Sec10p_Sec15p_Exo70p_Exo84p_Sec4p_Chc1p_Clc1p_complex: YJR158W mature LDSV Arf1p Sec3p Sec5p Sec6p Sec8p Sec10p Sec15p Exo70p Exo84p Sec4p Chc1p Clc1p | H2O [cytoplasm] + GTP [cytoplasm] + YJR158W_mature [Golgi] -> H+ [cytoplasm] + phosphate [cytoplasm] + GDP [cytoplasm] + YJR158W_folding [cell envelope] | several | - | - | -
r_1134_12_complex_formation | YJR158W_folding [cell envelope] -> r_1134_12_complex [cytoplasm] | several | - | - | -
r_1139_12_complex_formation | YJR158W_folding [cell envelope] -> r_1139_12_complex [cytoplasm] | several | - | - | -
r_1166_14_complex_formation | YJR158W_folding [cell envelope] -> r_1166_14_complex [cytoplasm] | several | - | - | -
r_1717_3_fwd_complex_formation | YJR158W_folding [cell envelope] -> r_1717_3_fwd_complex [cytoplasm] | several | - | - | -
r_1717_3_rvs_complex_formation | YJR158W_folding [cell envelope] -> r_1717_3_rvs_complex [cytoplasm] | several | - | - | -
r_1908_3_fwd_complex_formation | YJR158W_folding [cell envelope] -> r_1908_3_fwd_complex [cytoplasm] | several | - | - | -
r_1908_3_rvs_complex_formation | YJR158W_folding [cell envelope] -> r_1908_3_rvs_complex [cytoplasm] | several | - | - | -
r_1910_12_fwd_complex_formation | YJR158W_folding [cell envelope] -> r_1910_12_fwd_complex [cytoplasm] | several | - | - | -
r_1910_12_rvs_complex_formation | YJR158W_folding [cell envelope] -> r_1910_12_rvs_complex [cytoplasm] | several | - | - | -
r_4395_12_fwd_complex_formation | YJR158W_folding [cell envelope] -> r_4395_12_fwd_complex [cytoplasm] | several | - | - | -
r_4395_12_rvs_complex_formation | YJR158W_folding [cell envelope] -> r_4395_12_rvs_complex [cytoplasm] | several | - | - | -
YJR160C_Post_translation_PSTA_sec_BIP_NEFS_complex | 15 H2O [cytoplasm] + 15 ATP [cytoplasm] + YJR160C_translocate_3 [cytoplasm] -> 15 H+ [cytoplasm] + 15 phosphate [cytoplasm] + 15 ADP [cytoplasm] + YJR160C [endoplasmic reticulum] | several | - | - | -
YJR160C_ERADL_sec_Sbh1p_Sss1p_Ssh1p_Cdc48p_Ubx2p_Ufd1p_Npl4p_complex: YJR160C_Survaliancecplx formation of misfoled protein_Yos9p_Hrd1p_Hrd3p | 8 Ubiquitin_for_Transfer [cytoplasm] + YJR160C_misf_G5 [endoplasmic reticulum] -> 8 Ubiquitin [cytoplasm] + YJR160C_misf_G6 [cytoplasm] | several | - | - | -
YJR160C_COPII_ERGL_sec_Sec13p_Sec31p_Sec16p_Sed4p_Sec5p_Sec17p_complex: YJR160C_COPII_common_ERGLA_Sec12p_Sar1p_Sec23p_Sec24p_Erv29p COPII formation | YJR160C_COP_coated [endoplasmic reticulum] -> YJR160C_COP_coated [cytoplasm] | several | - | - | -
YJR160C_COPII_ERGL_sec_Ypt1p_Uso1p_bug1p_Bet3p_Bet5p_Trs20p_Trs23p_Trs31p_Trs33p_complex: YJR160C_COPII_common_ERGLA_Ypt1p_Uso1p_bug1p_Bet3p_Bet5p_Trs20p_Trs23p_Trs31p_Trs33p COPII fusion | H2O [cytoplasm] + GTP [cytoplasm] + YJR160C_COP_coated [cytoplasm] -> H+ [cytoplasm] + phosphate [cytoplasm] + GDP [cytoplasm] + YJR160C [Golgi] | several | - | - | -
YJR160C_LDSV_sec_Arf1p_Sec3p_Sec5p_Sec6p_Sec8p_Sec10p_Sec15p_Exo70p_Exo84p_Sec4p_Chc1p_Clc1p_complex: YJR160C mature LDSV Arf1p Sec3p Sec5p Sec6p Sec8p Sec10p Sec15p Exo70p Exo84p Sec4p Chc1p Clc1p | H2O [cytoplasm] + GTP [cytoplasm] + YJR160C_mature [Golgi] -> H+ [cytoplasm] + phosphate [cytoplasm] + GDP [cytoplasm] + YJR160C_folding [cell envelope] | several | - | - | -
r_1166_15_complex_formation | YJR160C_folding [cell envelope] -> r_1166_15_complex [cytoplasm] | several | - | - | -
r_1227_4_complex_formation | YJR160C_folding [cell envelope] -> r_1227_4_complex [cytoplasm] | several | - | - | -
YKL004W_Post_translation_PSTA_sec_BIP_NEFS_complex | 10 H2O [cytoplasm] + 10 ATP [cytoplasm] + YKL004W_translocate_3 [cytoplasm] -> 10 H+ [cytoplasm] + 10 phosphate [cytoplasm] + 10 ADP [cytoplasm] + YKL004W [endoplasmic reticulum] | several | - | - | -
YKL004W_ERADL_sec_Sbh1p_Sss1p_Ssh1p_Cdc48p_Ubx2p_Ufd1p_Npl4p_complex: YKL004W_M9_Survaliancecplx formation of misfoled protein_Yos9p_Hrd1p_Hrd3p | 8 Ubiquitin_for_Transfer [cytoplasm] + YKL004W_M9_misf_G5 [endoplasmic reticulum] -> 8 Ubiquitin [cytoplasm] + YKL004W_M9_misf_G6 [cytoplasm] | several | - | - | -
YKL004W_ERAD7A_sec_Dsk2p_Rad23p_Png1p_Uba1p_complex: YKL004W M9 ERAD sec Dsk2p Rad23p Png1p Uba1p complex | YKL004W_M9_misf_G6 [cytoplasm] -> 2 N-acetyl-alpha-D-glucosamine 1-phosphate [cytoplasm] + 7 D-mannose [endoplasmic reticulum] + YKL004W_misfolding [cytoplasm] | several | - | - | -
YKL004W_COPII_ERGL_sec_Sec13p_Sec31p_Sec16p_Sed4p_Sec5p_Sec17p_complex: YKL004W_M8_COPII_common_ERGLA_Sec12p_Sar1p_Sec23p_Sec24p_Erv29p COPII formation | YKL004W_M8_COP_coated [endoplasmic reticulum] -> YKL004W_M8_COP_coated [cytoplasm] | several | - | - | -
YKL004W_COPII_ERGL_sec_Ypt1p_Uso1p_bug1p_Bet3p_Bet5p_Trs20p_Trs23p_Trs31p_Trs33p_complex: YKL004W_M8_COPII_common_ERGLA_Ypt1p_Uso1p_bug1p_Bet3p_Bet5p_Trs20p_Trs23p_Trs31p_Trs33p COPII fusion | H2O [cytoplasm] + GTP [cytoplasm] + YKL004W_M8_COP_coated [cytoplasm] -> H+ [cytoplasm] + phosphate [cytoplasm] + GDP [cytoplasm] + YKL004W_M8 [Golgi] | several | - | - | -
YKL008C_Post_translation_PSTA_sec_BIP_NEFS_complex | 10 H2O [cytoplasm] + 10 ATP [cytoplasm] + YKL008C_translocate_3 [cytoplasm] -> 10 H+ [cytoplasm] + 10 phosphate [cytoplasm] + 10 ADP [cytoplasm] + YKL008C [endoplasmic reticulum] | several | - | - | -
YKL008C_ERADM_sec_Sbh1p_Sss1p_Ssh1p_Cdc48p_Ubx2p_Ufd1p_Npl4p_complex: YKL008C M9 ERADM sec Sbh1p Sss1p Ssh1p Cdc48p Ubx2p Ufd1p Npl4p complex | 8 Ubiquitin_for_Transfer [cytoplasm] + YKL008C_M9_misf_G5 [endoplasmic reticulum] -> 8 Ubiquitin [cytoplasm] + YKL008C_M9_misf_G6 [cytoplasm] | several | - | - | -
YKL008C_ERAD7A_sec_Dsk2p_Rad23p_Png1p_Uba1p_complex: YKL008C M9 ERAD sec Dsk2p Rad23p Png1p Uba1p complex | YKL008C_M9_misf_G6 [cytoplasm] -> 2 N-acetyl-alpha-D-glucosamine 1-phosphate [cytoplasm] + 7 D-mannose [endoplasmic reticulum] + YKL008C_misfolding [cytoplasm] | several | - | - | -
YKL008C_COPII_ERGL_sec_Sec13p_Sec31p_Sec16p_Sed4p_Sec5p_Sec17p_complex: YKL008C_M8_COPII_common_ERGLA_Sec12p_Sar1p_Sec23p_Sec24p_Erv29p COPII formation | YKL008C_M8_COP_coated [endoplasmic reticulum] -> YKL008C_M8_COP_coated [cytoplasm] | several | - | - | -